# Benzoate degradation - Burkholderia pseudomallei MSHR146
KEGG pathway bpsu00362
Organism: Burkholderia pseudomallei MSHR146 (Prokaryotes > Bacteria > Betaproteobacteria > Burkholderia)
The steps and any description are KEGG's general ones. This genome's genes are matched to them by orthology.
Class: Metabolism > Xenobiotics biodegradation and metabolism

[Catechol ortho-cleavage, catechol => 3-oxoadipate (module M00568, complete in this genome)]
(1) Catechol => cis,cis-Muconate. Catechol + Oxygen <=> cis,cis-Muconate (R00817, EC 1.13.11.1). Catalysed by catechol 1,2-dioxygenase: catA (BBN_5356).
(2) cis,cis-Muconate <=> (S)-5-Oxo-2,5-dihydrofuran-2-acetate (R06989, EC 5.5.1.1). Catalysed by muconate cycloisomerase: catB (BBN_5355).
(3) (S)-5-Oxo-2,5-dihydrofuran-2-acetate <=> 2-Oxo-2,3-dihydrofuran-5-acetate (R06990, EC 5.3.3.4). Catalysed by muconolactone D-isomerase: catC (BBN_5357).
(4) 2-Oxo-2,3-dihydrofuran-5-acetate => 3-Oxoadipate. 2-Oxo-2,3-dihydrofuran-5-acetate + H2O <=> 3-Oxoadipate (R02991, EC 3.1.1.24). Catalysed by 3-oxoadipate enol-lactonase: pcaD (BBN_5902).

[Further reactions]
* 4-Hydroxy-2-oxopentanoate => Acetaldehyde + Pyruvate. Acetaldehyde + Pyruvate <=> 4-Hydroxy-2-oxopentanoate (R00750, EC 4.1.3.39). Catalysed by 4-hydroxy 2-oxovalerate aldolase: dmpG (BBN_5270).
* Acetaldehyde <=> Acetyl-CoA. Acetaldehyde + CoA + NAD+ <=> Acetyl-CoA + NADH + H+ (R00228, EC 1.2.1.10). Catalysed by acetaldehyde dehydrogenase: BBN_5271.
* 2-Hydroxymuconate <=> gamma-Oxalocrotonate (R03966, EC 5.3.2.6). Catalysed by 4-oxalocrotonate tautomerase: BBN_3678, BBN_5253.
* 3-Oxoadipate => 3-Oxoadipyl-CoA. Succinyl-CoA + 3-Oxoadipate <=> Succinate + 3-Oxoadipyl-CoA (R02990, EC 2.8.3.6). Catalysed by 3-oxoadipate CoA-transferase, alpha subunit: pcaI (BBN_5899); 3-oxoadipate CoA-transferase, beta subunit: pcaJ (BBN_5900).
* 3-Oxoadipyl-CoA => Succinyl-CoA + Acetyl-CoA. Succinyl-CoA + Acetyl-CoA <=> CoA + 3-Oxoadipyl-CoA (R00829, EC 2.3.1.16, 2.3.1.174). Catalysed by acetyl-CoA acyltransferase: BBN_2900; 3-oxoadipyl-CoA thiolase: pcaF (BBN_380), pcaF (BBN_3662).
* 3,4-Dihydroxybenzoate => 3-Carboxy-cis,cis-muconate. 3,4-Dihydroxybenzoate + Oxygen <=> 3-Carboxy-cis,cis-muconate (R01631, EC 1.13.11.3). Catalysed by protocatechuate 3,4-dioxygenase, alpha subunit: pcaG (BBN_4740); protocatechuate 3,4-dioxygenase, beta subunit: pcaH (BBN_4739).
* 3-Carboxy-cis,cis-muconate => 2-Carboxy-2,5-dihydro-5-oxofuran-2-acetate. 2-Carboxy-2,5-dihydro-5-oxofuran-2-acetate <=> 3-Carboxy-cis,cis-muconate (R03307, EC 5.5.1.2). Catalysed by 3-carboxy-cis,cis-muconate cycloisomerase: pcaB (BBN_5901).
* 2-Carboxy-2,5-dihydro-5-oxofuran-2-acetate <=> 2-Oxo-2,3-dihydrofuran-5-acetate. 2-Carboxy-2,5-dihydro-5-oxofuran-2-acetate <=> 2-Oxo-2,3-dihydrofuran-5-acetate + CO2 (R03470, EC 4.1.1.44). Catalysed by 4-carboxymuconolactone decarboxylase: BBN_1483, BBN_5833, pcaC (BBN_5903), BBN_4398.
* Parapyruvate => Pyruvate. Parapyruvate <=> 2 Pyruvate (R00008, EC 4.1.3.17). Catalysed by 4-hydroxy-4-methyl-2-oxoglutarate aldolase: BBN_5274.
* 4-Hydroxybenzoate <=> 3,4-Dihydroxybenzoate. 4-Hydroxybenzoate + Oxygen + NADPH + H+ <=> 3,4-Dihydroxybenzoate + NADP+ + H2O (R01298, EC 1.14.13.2). Catalysed by p-hydroxybenzoate 3-monooxygenase: pobA (BBN_5898).
* 3-Hydroxypimeloyl-CoA => 3-Oxopimeloyl-CoA. 3-Hydroxypimeloyl-CoA + NAD+ <=> 3-Oxopimeloyl-CoA + NADH + H+ (R05305, EC 1.1.1.35). Catalysed by 3-hydroxyacyl-CoA dehydrogenase / enoyl-CoA hydratase / 3-hydroxybutyryl-CoA epimerase: BBN_3462; 3-hydroxyacyl-CoA dehydrogenase: BBN_1417, BBN_2901, BBN_3113.
* 3-Oxopimeloyl-CoA => Glutaryl-CoA. 3-Oxopimeloyl-CoA + CoA <=> Glutaryl-CoA + Acetyl-CoA (R05586, EC 2.3.1.16). Catalysed by acetyl-CoA acyltransferase: BBN_2900.
* Glutaryl-CoA => Crotonoyl-CoA. Glutaryl-CoA + Electron-transferring flavoprotein <=> Crotonoyl-CoA + Reduced electron-transferring flavoprotein + CO2 (R02488, EC 1.3.8.6). Catalysed by glutaryl-CoA dehydrogenase: BBN_692.
* Crotonoyl-CoA => (S)-3-Hydroxybutanoyl-CoA. (S)-3-Hydroxybutanoyl-CoA <=> Crotonoyl-CoA + H2O (R03026, EC 4.2.1.17). Catalysed by enoyl-CoA hydratase: BBN_382; 3-hydroxyacyl-CoA dehydrogenase / enoyl-CoA hydratase / 3-hydroxybutyryl-CoA epimerase: BBN_3462.
* Acetoacetyl-CoA => Acetyl-CoA. 2 Acetyl-CoA <=> CoA + Acetoacetyl-CoA (R00238, EC 2.3.1.16, 2.3.1.9). Catalysed by acetyl-CoA C-acetyltransferase: BBN_1530, BBN_1535, BBN_1419, BBN_3463, BBN_3161; acetyl-CoA acyltransferase: BBN_2900.
* 4-Carboxy-4-hydroxy-2-oxoadipate <=> Oxaloacetate + Pyruvate (R00350, EC 4.1.3.17). Catalysed by 4-hydroxy-4-methyl-2-oxoglutarate aldolase: BBN_5274.
* Benzoate => (1R,6S)-1,6-Dihydroxycyclohexa-2,4-diene-1-carboxylate. Benzoate + NADH + H+ + Oxygen <=> (1R,6S)-1,6-Dihydroxycyclohexa-2,4-diene-1-carboxylate + NAD+ (R05621, EC 1.14.12.10). Catalysed by benzoate/toluate 1,2-dioxygenase subunit alpha: benA (BBN_5368); benzoate/toluate 1,2-dioxygenase subunit beta: benB (BBN_5369); benzoate/toluate 1,2-dioxygenase reductase component: benC (BBN_5370).
* (1R,6S)-1,6-Dihydroxycyclohexa-2,4-diene-1-carboxylate => Catechol. (1R,6S)-1,6-Dihydroxycyclohexa-2,4-diene-1-carboxylate + NAD+ <=> Catechol + NADH + CO2 + H+ (R00813, EC 1.3.1.25). Catalysed by dihydroxycyclohexadiene carboxylate dehydrogenase: BBN_5371.
* Benzoate => (1R,6S)-1,6-Dihydroxycyclohexa-2,4-diene-1-carboxylate. Benzoate + NADPH + H+ + Oxygen <=> (1R,6S)-1,6-Dihydroxycyclohexa-2,4-diene-1-carboxylate + NADP+ (R05622, EC 1.14.12.10). Catalysed by benzoate/toluate 1,2-dioxygenase subunit alpha: benA; benzoate/toluate 1,2-dioxygenase subunit beta: benB; benzoate/toluate 1,2-dioxygenase reductase component: benC.

[Modules complete in this genome]
* Benzoate degradation, benzoate => catechol / methylbenzoate => methylcatechol (M00551)
* Catechol ortho-cleavage, catechol => 3-oxoadipate (M00568)
